Alcanivorax-pacificus (paromita98/RECONSTRUCTION-OF-GENOME-SCALE-METABOLIC-MODEL): L-arabinose degradation II
Organism: Isoalcanivorax pacificus
28 reactions and 1 gene.

1. Glycerol:NAD+ oxidoreductase (rxn00763_c0), EC 1.1.1.1
   NAD + Glycerol ⇌ H+ + NADH + D-Glyceraldehyde  (cytosol)

2. Glycerol:NADP+ oxidoreductase (rxn00765_c0), EC 1.1.1.2
   NADP + Glycerol ⇌ H+ + NADPH + D-Glyceraldehyde  (cytosol)
   Genes: NZ_CP004387_1_2061298_2062341

3. Xylitol:NADP+ oxidoreductase (rxn01043_c0), EC 1.1.1.21, 1.1.1.139
   NADP + Xylitol ⇌ H+ + NADPH + Xylose  (cytosol)

4. L-Arabitol:NAD+ 1-oxidoreductase (rxn01290_c0), EC 1.1.1.21, 1.1.1.139
   NAD + L-Lyxitol ⇌ H+ + NADH + L-Arabinose  (cytosol)

5. L-Arabitol:NADP+ 1-oxidoreductase (rxn01291_c0), EC 1.1.1.21, 1.1.1.139
   NADP + L-Lyxitol ⇌ H+ + NADPH + L-Arabinose  (cytosol)

6. D-Glucitol:NADP+ 1-oxidoreductase (rxn01310_c0), EC 1.1.1.21, 1.1.1.139
   NADP + Sorbitol ⇌ H+ + NADPH + D-Glucose  (cytosol)

7. L-arabinitol:NAD+ 4-oxidoreductase (L-xylulose-forming) (rxn01391_c0), EC 1.1.1.12
   NAD + L-Lyxitol ⇌ H+ + NADH + L-Lyxulose  (cytosol)

8. Xylitol:NADP+ 4-oxidoreductase (L-xylulose-forming) (rxn01392_c0), EC 1.1.1.10
   NADP + Xylitol ⇌ H+ + NADPH + L-Lyxulose  (cytosol)

9. Propane-1,2-diol:NAD+ 1-oxidoreductase (rxn01879_c0), EC 1.1.1.55
   NADP + 1,2-Propanediol ⇌ H+ + NADPH + Lactaldehyde  (cytosol)
   Genes: NZ_CP004387_1_2061298_2062341

10. Lactaldehyde:NAD+ 1-oxidoreductase (rxn01835_c0), EC 1.1.1.21, 1.1.1.139
   NAD + Lactaldehyde ⇌ H+ + NADH + 2-Oxopropanal  (cytosol)

11. (R)-Lactaldehyde:NAD+ oxidoreductase (rxn01831_c0), EC 1.1.1.78
   NAD + D-Lactaldehyde ⇌ H+ + NADH + 2-Oxopropanal  (cytosol)

12. Lactaldehyde:NAD+ 1-oxidoreductase (rxn15341_c0), EC 1.1.1.21, 1.1.1.139
   NAD + L-Lactaldehyde ⇌ H+ + NADH + 2-Oxopropanal  (cytosol)

13. Alditol:NAD+ 1-oxidoreductase (rxn06252_c0), EC 1.1.1.21, 1.1.1.139
   NAD + Alditol ⇌ H+ + NADH + Aldose  (cytosol)

14. Alditol:NADP+ 1-oxidoreductase (rxn06253_c0), EC 1.1.1.21, 1.1.1.139
   NADP + Alditol ⇌ H+ + NADPH + Aldose  (cytosol)

15. galactitol:NAD+ 1-oxidoreductase (rxn11551_c0), EC 1.1.1.21, 1.1.1.139
   H+ + NADH + Galactose ⇌ NAD + Dulcose  (cytosol)

16. galactitol:NADP+ 1-oxidoreductase (rxn11552_c0), EC 1.1.1.21, 1.1.1.139
   H+ + NADPH + Galactose ⇌ NADP + Dulcose  (cytosol)

17. galactitol:NAD+ 1-oxidoreductase (rxn15122_c0), EC 1.1.1.21, 1.1.1.139
   H+ + NADH + beta D-Galactose ⇌ NAD + Dulcose  (cytosol)

18. galactitol:NAD+ 1-oxidoreductase (rxn15123_c0), EC 1.1.1.21, 1.1.1.139
   H+ + NADH + alpha-D-Galactose ⇌ NAD + Dulcose  (cytosol)

19. galactitol:NADP+ 1-oxidoreductase (rxn15126_c0), EC 1.1.1.21, 1.1.1.139
   H+ + NADPH + beta D-Galactose ⇌ NADP + Dulcose  (cytosol)

20. galactitol:NADP+ 1-oxidoreductase (rxn15127_c0), EC 1.1.1.21, 1.1.1.139
   H+ + NADPH + alpha-D-Galactose ⇌ NADP + Dulcose  (cytosol)

21. xylitol:NADP+ oxidoreductase (rxn15189_c0), EC 1.1.1.21, 1.1.1.139
   NADP + Xylitol ⇌ H+ + NADPH + alpha-D-Xylose  (cytosol)

22. xylitol:NADP+ oxidoreductase (rxn15190_c0), EC 1.1.1.21, 1.1.1.139
   NADP + Xylitol ⇌ H+ + NADPH + beta-D-Xylose  (cytosol)

23. L-Arabitol:NAD+ 1-oxidoreductase (rxn15238_c0), EC 1.1.1.21, 1.1.1.139
   NAD + L-Lyxitol ⇌ H+ + NADH + beta-L-Arabinose  (cytosol)

24. L-Arabitol:NADP+ 1-oxidoreductase (rxn15240_c0), EC 1.1.1.21, 1.1.1.139
   NADP + L-Lyxitol ⇌ H+ + NADPH + beta-L-Arabinose  (cytosol)

25. L-Arabitol:NAD+ 1-oxidoreductase (rxn15239_c0), EC 1.1.1.21, 1.1.1.139
   NAD + L-Lyxitol ⇌ H+ + NADH + alpha-L-Arabinose  (cytosol)

26. L-Arabitol:NADP+ 1-oxidoreductase (rxn15241_c0), EC 1.1.1.21, 1.1.1.139
   NADP + L-Lyxitol ⇌ H+ + NADPH + alpha-L-Arabinose  (cytosol)

27. Propane-1,2-diol:NAD+ 1-oxidoreductase (rxn15345_c0), EC 1.1.1.55
   NADP + (2S)-propane-1,2-diol ⇌ H+ + NADPH + L-Lactaldehyde  (cytosol)
   Genes: NZ_CP004387_1_2061298_2062341

28. Propane-1,2-diol:NAD+ 1-oxidoreductase (rxn15346_c0), EC 1.1.1.21, 1.1.1.139
   NADP + (R)-1,2-Propanediol ⇌ H+ + NADPH + D-Lactaldehyde  (cytosol)